One subsystem of Path2Models BMID000000141802, a genome-scale metabolic model of Yersinia pestis KIM10+: 3 reactions and 1 gene.
The model assigns no subsystems; reactions are grouped by the KEGG pathway of their KEGG reaction, so a group may be only a fragment of its pathway. Arrows are two-way because the pipeline did not curate directions.

1. R08042, EC 1.-.-.-
   H2O + 2-hydroxylamino-4,6-dinitrotoluene + 2 NAD(+) <=> 2 H(+) + 2 NADH(2-) + 2,4,6-trinitrotoluene  (intracellular)
   Genes: y1958

2. R08017, EC 1.-.-.-
   2 H(+) + 2 NADH(2-) + 2,4,6-trinitrotoluene <=> 4-hydroxylamino-2,6-dinitrotoluene + H2O + 2 NAD(+)  (intracellular)
   Genes: y1958

3. R08014, EC 1.-.-.-, 1.7.1.-
   2 H(+) + 2,4,6-trinitrotoluene + 2 NADPH <=> 4-hydroxylamino-2,6-dinitrotoluene + H2O + 2 NADP(+)  (intracellular)
   Genes: y1958

Subsystem: Nitrotoluene degradation